One subsystem of 46506.2062 (emmamglass/PATHGENN), a genome-scale metabolic model of Bacteroides stercoris: 13 reactions and 16 genes.
The model file names no subsystems; reactions are grouped by the subsystem or pathway that their identifiers have in BiGG, VMH, KEGG or MetaCyc, so a group may be only a fragment of its pathway.
Identifiers like pmuc:ING2E5A_2393 are KEGG genes, often of other species, which seem to stand in for this genome's matching genes.

1. NAD diphosphatase, EC 3.6.1.22, 3.6.1.9
   H2O + NAD => AMP + 2 H+ + Nicotinamide ribonucleotide  (cytosol)
   Genes: pmuc:ING2E5A_2393 or bun:Bun01g_30410

2. Nicotinamide ribonucleotide phosphohydrolase, EC 3.1.3.5
   Nicotinamide ribonucleotide + H2O <=> N-Ribosylnicotinamide + Phosphate  (cytosol)
   Genes: dun:FDZ78_08885 or bun:Bun01g_15380 or sala:ESZ53_08050 or bcel:BcellWH2_02041 or bis:DXK01_008870

3. N-Ribosylnicotinamide:orthophosphate ribosyltransferase, EC 2.4.2.1
   Phosphate + N-Ribosylnicotinamide <=> Nicotinamide + H+ + Ribose 1-phosphate  (cytosol)
   Genes: bhf:C3V43_14180

4. Nicotinate D-ribonucleoside:orthophosphate ribosyltransferase, EC 2.4.2.1
   Nicotinate D-ribonucleoside + Phosphate <=> H+ + Niacin + Ribose 1-phosphate  (cytosol)
   Genes: bhf:C3V43_14180

5. Atp:Nicotinamide-Nucleotide Adenylyltransferase, Nucleus, EC 2.7.7.1, 2.7.7.18
   ATP + Nicotinamide ribonucleotide <=> NAD + PPi  (cytosol)
   Genes: bhl:Bache_3211 or gdj:Gdia_1083

6. Nicotinamide-D-ribonucleotide amidohydrolase, EC 3.5.1.42
   H2O + Nicotinamide ribonucleotide <=> NH3 + Nicotinate ribonucleotide  (cytosol)
   Genes: bun:Bun01g_28420

7. Nicotinate D-ribonucleotide phosphohydrolase, EC 3.1.3.5
   Nicotinate ribonucleotide + H2O => Nicotinate D-ribonucleoside + Phosphate  (cytosol)
   Genes: dun:FDZ78_08885 or bun:Bun01g_15380 or sala:ESZ53_08050 or bcel:BcellWH2_02041 or bis:DXK01_008870

8. Atp:Nicotinamide-Nucleotide Adenylyltransferase, Nucleus, EC 2.7.7.1, 2.7.7.18
   ATP + Nicotinate ribonucleotide => Deamido-NAD + PPi  (cytosol)
   Genes: bhl:Bache_3211 or gdj:Gdia_1083

9. Deamino-NAD+ nucleotidohydrolase, EC 3.6.1.22, 3.6.1.9
   H2O + Deamido-NAD <=> AMP + 2 H+ + Nicotinate ribonucleotide  (cytosol)
   Genes: pmuc:ING2E5A_2393 or bun:Bun01g_30410

10. Nad(+) Synthase (Glutamine-Hydrolysing), EC 6.3.5.1
   H2O + ATP + L-Glutamine + Deamido-NAD => NAD + PPi + AMP + L-Glutamate + 2 H+  (cytosol)
   Genes: bun:Bun01g_21630

11. Rxnbwi-19.X, EC 2.7.1.23
   ATP + NAD <=> NADP + ADP + H+  (cytosol)
   Genes: bun:Bun01g_01000

12. L-Aspartate Oxidase, EC 1.4.3.16
   O2 + L-Aspartate => H2O2 + Iminoaspartate  (cytosol)
   Genes: bhl:Bache_0723

13. Quinolinate Synthase, EC 2.5.1.72
   Glycerone-phosphate + Iminoaspartate => Quinolinate + 2 H2O + Phosphate + H+  (cytosol)
   Genes: saga:M5M_19155 or bis:DXK01_004765

Subsystem: Nicotinate and nicotinamide metabolism